One subsystem of 1392476.3 (emmamglass/PATHGENN), a genome-scale metabolic model of Staphylococcus aureus subsp. aureus 6850: 8 reactions and 10 genes.
The model file names no subsystems; reactions are grouped by the subsystem or pathway that their identifiers have in BiGG, VMH, KEGG or MetaCyc, so a group may be only a fragment of its pathway.
Gene identifiers with a prefix, such as pyg:AWM70_15485, appear to be sequence matches in KEGG and can belong to other species.

1. 4-Carboxymethylbut-3-en-4-olide enol-lactonohydrolase, EC 3.1.1.24
   3-oxoadipate-enol-lactone + H2O <-> 3-Oxoadipate + H+  (cytosol)
   Genes: pyg:AWM70_15485 or pgq:FK545_10920 or sscu:CEP64_11260

2. 2,3-dihydroxybenzenesulfonate 2,3-dioxygenase, EC 1.13.11.2
   3-Sulfocatechol + H2O + O2 -> 2-Hydroxymuconate + 2 H+ + Sulfite  (cytosol)
   Genes: sau:SA2310 or sar:SAR1171

3. 4-oxalocrotonate tautomerase, EC 5.3.2.-, 5.3.2.6
   2-Hydroxymuconate <-> 4-Oxalocrotonate  (cytosol)
   Genes: sau:SAS044

4. 3-hydroxypimeloyl-CoA:NAD+ oxidoreductase, EC 1.1.1.259
   3-Hydroxypimelyl-CoA + NAD <-> 3-Ketopimelyl-CoA + NADH + H+  (cytosol)
   Genes: saue:RSAU_000177

5. dicarboxylate 3oxoacyl-coa thiolase (c7:0), EC 2.3.1.-
   CoA + 3-Ketopimelyl-CoA <-> Acetyl-CoA + Glutaryl-CoA  (cytosol)
   Genes: saue:RSAU_000176

6. 2-Hydroxy-4-oxobutane-1,2,4-tricarboxylate 2,3-hydro-lyase, EC 4.2.1.83
   4-Carboxy-4-hydroxy-2-oxoadipate <-> 4-Oxalomesaconate + H2O  (cytosol)
   Genes: mse:Msed_1056

7. 2,3-Dihydroxybenzoate carboxy-lyase, EC 4.1.1.46
   2,3-Dihydroxybenzoate + H+ -> CO2 + Catechol  (cytosol)
   Genes: rpb:RPB_3105

8. Catechol:oxygen 2,3-oxidoreductase(decyclizing), EC 1.13.11.2
   Catechol + O2 -> 2-Hydroxymuconic semialdehyde + H+  (cytosol)
   Genes: sau:SA2310 or sar:SAR1171

Subsystem: Benzoate degradation